Plant polysaccharide degradation in Escherichia coli Jurua 18 11
Subsystem of AGORA2 Escherichia coli Jurua 18 11, a genome-scale metabolic model of Escherichia coli Jurua 18 11, version 2.01. It holds 7 reactions and 6 genes.

1. UDP-apiose:apigenin 7-O-beta-D-glucoside 2-O-beta-D-apiofuranosyltransferase (ABGAFT)
   Apigenin 7-O-beta-D-glucoside + UDP-apiose ⇌ Apigenin 7-O-[beta-D-apiosyl-(1->2)-beta-D-glucoside] + H+ + UDP  (cytosol)
   Genes: ECJURUA1811_RS02505

2. ATP:L-arabinose 1-phosphotransferase (ARABPT)
   L-arabinose + ATP ⇌ ADP + beta-L-Arabinose 1-phosphate  (cytosol)
   Genes: ECJURUA1811_RS21960 or WP_000144072.1

3. a-galactosidase (melibiose) (GALS3), EC 3.2.1.22
   H2O + Melibiose → D-Galactose + D-glucose  (cytosol)
   Genes: ECJURUA1811_RS23155

4. a-galactosidase (stachyose) (STYSGH), EC 3.2.1.22
   H2O + Stachyose ⇌ D-Galactose + Raffinose  (cytosol)
   Genes: ECJURUA1811_RS23155

5. Raffinose galactohydrolase (RAFGH), EC 3.2.1.22
   H2O + Raffinose → D-Galactose + Sucrose  (cytosol)
   Genes: ECJURUA1811_RS23155

6. sucrose hydrolyzing enzyme (SUCR), EC 3.2.1.26
   H2O + Sucrose → D-Fructose + D-glucose  (cytosol)
   Genes: ECJURUA1811_RS03990

7. Vicianin hydrolase (VCNH)
   Benzaldehyde cyanohydrin + Vicianose ⇌ H2O + (R)-Vicianin  (cytosol)
   Genes: ECJURUA1811_RS20800